AGORA2 Campylobacter concisus 13826, a genome-scale metabolic model of Campylobacter concisus 13826: subsystems with one or two reactions

1. 4-oxalocrotonate tautomerase, EC 5.3.2.6
   2-Hydroxymuconate <=> 4-Oxalocrotonate  (cytosol)
   Genes: 6666666.58931.peg.667 or 6666666.58931.peg.1822
Subsystem: Benzoate degradation

1. Acetyl Coenzyme A Acp Transacylase, EC 2.3.1.38
   acyl carrier protein + Acetyl-CoA <=> Acetyl-ACP + CoA  (cytosol)
   Genes: 6666666.58931.peg.454 and 6666666.58931.peg.1626
2. Malonyl Coenzyme A-Acp Transacylase, EC 2.3.1.85
   acyl carrier protein + Malonyl-CoA <=> CoA + Malonyl-[acyl-carrier protein]  (cytosol)
   Genes: 6666666.58931.peg.501
Subsystem: Fatty acid oxidation

1. Alanyl Aminopeptidase (Cys-Gly), EC 3.4.11.1, 3.4.11.2, 3.4.11.23, 3.4.13.-, 3.4.13.18
   L-cysteinylglycine + H2O => L-cysteine + Glycine  (cytosol)
   Genes: 6666666.58931.peg.1441 or (6666666.58931.peg.1318 or 6666666.58931.peg.1344) or (6666666.58931.peg.1903 or 6666666.58931.peg.755 or 6666666.58931.peg.718 or 6666666.58931.peg.1618) or (6666666.58931.peg.1903 or 6666666.58931.peg.755) or 6666666.58931.peg.1961 or 6666666.58931.peg.634
2. Gamma-glutamyltransferase, EC 2.3.2.2
   L-cysteinylglycine + L-glutamate => Reduced glutathione + H2O  (cytosol)
Subsystem: Glutathione metabolism

1. Aspartate 1-Decarboxylase, EC 4.1.1.11, 4.1.1.15
   L-aspartate + H+ => beta-alanine + CO2  (cytosol)
   Genes: 360104.9.1911.peg
Subsystem: Beta-alanine metabolism

1. Acylamide aminohydrolase, EC 3.5.1.4
   Benzamide + H2O => benzoate + Ammonium  (cytosol)
   Genes: 6666666.58931.peg.2027 or 6666666.58931.peg.800
Subsystem: Aminobenzoate degradation

1. Benzamide diffusion extracellular to periplasm
   Benzamide [extracellular space] <=> Benzamide [periplasm]
Subsystem: Transport, extracellular

1. D-Fructose 1-Phosphate D-Glyceraldehyde-3-Phosphate-Lyase, EC 4.1.2.13
   D-Fructose 1-phosphate <=> Dihydroxyacetone phosphate + D-Glyceraldehyde  (cytosol)
   Genes: 6666666.58931.peg.1315
2. Phosphomannomutase, EC 5.4.2.8
   D-Mannose 1-phosphate <=> D-Mannose 6-phosphate  (cytosol)
   Genes: 6666666.58931.peg.87 or 6666666.58931.peg.791
Subsystem: Fructose and mannose metabolism

1. Glucose-1-Phosphate Thymidylyltransferase, EC 2.7.7.24
   dTTP + D-Glucose 1-phosphate + H+ => dTDP-glucose(2-) + Diphosphate  (cytosol)
2. DTDPglucose 4, 6-Dehydratase, EC 4.2.1.46
   dTDP-glucose(2-) => dTDP-4-dehydro-6-deoxy-alpha-D-glucose(2-) + H2O  (cytosol)
   Genes: 6666666.58931.peg.1537
Subsystem: Nucleotide sugar metabolism

1. L-Glutamate 5-Semialdehyde Dehydratase (Spontaneous)
   L-Glutamate 5-semialdehyde => 1-Pyrroline-5-carboxylate + H2O + H+  (cytosol)
2. ornithine carbamoyltransferase, EC 2.1.3.3
   Carbamoyl phosphate + Ornithine <=> L-citrulline + H+ + phosphate  (cytosol)
   Genes: 360104.9.679_21.peg
Subsystem: Urea cycle

1. UTP-Glucose-1-Phosphate Uridylyltransferase, EC 2.7.7.9
   D-Glucose 1-phosphate + H+ + UTP <=> Diphosphate + UDPglucose  (cytosol)
   Genes: 6666666.58931.peg.1499
2. UDPglucose 4-Epimerase, EC 5.1.3.2
   UDPglucose <=> UDP-D-galactose(2-)  (cytosol)
   Genes: 6666666.58931.peg.1533 or 6666666.58931.peg.1594 or 6666666.58931.peg.1606
Subsystem: Galactose metabolism

1. glutamyl-tRNA reductase, EC 1.2.1.70
   L-Glutamyl-tRNA(Glu) + H+ + NADPH => L-Glutamate 1-semialdehyde + NADP+ + tRNA (Glu)  (cytosol)
   Genes: 6666666.58931.peg.880
2. Glutamyl-tRNA synthetase, EC 6.1.1.17
   ATP + L-glutamate + tRNA (Glu) => AMP + L-Glutamyl-tRNA(Glu) + Diphosphate  (cytosol)
   Genes: 6666666.58931.peg.1717
Subsystem: tRNA Charging

1. Carboxylic Acid Dissociation, EC 4.2.1.1
   CO2 + H2O <=> H+ + Bicarbonate  (cytosol)
   Genes: 6666666.58931.peg.1992
Subsystem: Miscellaneous

1. Cystathionine Gamma-Lyase, EC 4.4.1.1
   H2O + selenomethionine <=> 2-Oxobutanoate + Methaneselenol + Ammonium  (cytosol)
   Genes: 360104.9.1971.peg
2. Selenophosphate Synthase, EC 2.7.9.3
   ATP + H2O + Selenide => AMP + phosphate + Selenophosphate  (cytosol)
   Genes: 6666666.58931.peg.1799 or 6666666.58931.peg.1800
Subsystem: Selenoamino acid metabolism

1. Nitrogen:(NAD) oxidoreductase (N2O-forming), EC 1.7.2.4
   H+ + Nitrous oxide + NADH => H2O + Nitrogen + NAD+  (cytosol)
   Genes: 6666666.58931.peg.1935
2. Nitrous-oxide reductase (Menaquinol), periplasmatic
   Menaquinone 8 [cytosol] + Nitrous oxide [periplasm] => H2O [periplasm] + Menaquinol 8 [cytosol] + Nitrogen [periplasm]
Subsystem: Nitrogen metabolism

1. 5-Nucleotidase (dUMP), EC 3.1.3.5, 3.1.3.89
   dUMP + H2O => Deoxyuridine + phosphate  (cytosol)
   Genes: 6666666.58931.peg.603
2. 5-Nucleotidase (CMP), EC 3.1.3.5, 3.1.3.91
   CMP + H2O => Cytidine + phosphate  (cytosol)
Subsystem: Pyrimidine catabolism

1. Inorganic Diphosphatase, EC 3.6.1.1
   H2O + Diphosphate => H+ + 2 phosphate  (cytosol)
   Genes: 6666666.58931.peg.1407
Subsystem: Oxidative phosphorylation

1. NADPH protein-disulfide oxidoreductase
   NADP+ + Protein dithiol <=> H+ + NADPH + Protein disulfide  (cytosol)
   Genes: 6666666.58931.peg.1329
2. Peptide-methionine thioredoxin-disulfide S-oxidoreductase
   H2O + Peptide-L-methionine + Oxidized thioredoxin <=> Peptide-L-methionine (R)-S-oxide + Reduced thioredoxin  (cytosol)
   Genes: 6666666.58931.peg.841
Subsystem: Others

1. Superoxide Dismutase, EC 1.15.1.1
   2 H+ + 2 superoxide => Hydrogen peroxide + O2  (cytosol)
   Genes: 6666666.58931.peg.906 or 6666666.58931.peg.2000
2. hydrogen peroxide reductase (thioredoxin), EC 1.11.1.7
   Hydrogen peroxide + Reduced thioredoxin => 2 H2O + Oxidized thioredoxin  (cytosol)
   Genes: 6666666.58931.peg.155
Subsystem: ROS detoxification

1. Thiazole tautomerase (TenI)
   2-[(2R,5Z)-2-Carboxy-4-methylthiazol-5(2H)-ylidene]ethyl phosphate <=> 4-Methyl-5-[2-(phosphonooxy)ethyl]-1,3-thiazole-2-carboxylate  (cytosol)
   Genes: 360104.9.1043_3.peg
Subsystem: Zeatin biosynthesis